Arginine and proline metabolism in Methylomonas koyamae
Subsystem of Methylomonas_koyamae_model (xinlia/BuildGEM), a genome-scale metabolic model of Methylomonas koyamae. It holds 27 reactions.
The model file names no subsystems; reactions are grouped by the subsystem or pathway that their identifiers have in BiGG, VMH, KEGG or MetaCyc, so a group may be only a fragment of its pathway.

1. Argininosuccinate synthase (ARGSS), EC 6.3.4.5
   L-Aspartate + ATP C10H12N5O13P3 + L-Citrulline → N(omega)-(L-Arginino)succinate + AMP C10H12N5O7P + H+ + Diphosphate  (cytosol)

2. Argininosuccinate lyase (ARGSL), EC 4.3.2.1
   N(omega)-(L-Arginino)succinate → L-Arginine + Fumarate  (cytosol)

3. Arginine decarboxylase (ARGDC), EC 4.1.1.19
   L-Arginine + H+ → Agmatine + CO2  (cytosol)

4. Acetylornithine transaminase (ACOTA), EC 2.6.1.11
   N2-Acetyl-L-ornithine + 2-Oxoglutarate → N-Acetyl-L-glutamate 5-semialdehyde + L-Glutamate  (cytosol)

5. N-acetyl-g-glutamyl-phosphate reductase (AGPR), EC 1.2.1.38
   N-Acetyl-L-glutamate 5-semialdehyde + NADP+ + Phosphate → N-Acetyl-L-glutamyl 5-phosphate + H+ + NADPH  (cytosol)

6. N-acetylglutamate synthase (ACGS), EC 2.3.1.1
   Acetyl-CoA + L-Glutamate → N-Acetyl-L-glutamate + CoA + H+  (cytosol)

7. Acetylglutamate kinase (ACGK), EC 2.7.2.8
   N-Acetyl-L-glutamate + ATP C10H12N5O13P3 → N-Acetyl-L-glutamyl 5-phosphate + ADP C10H12N5O10P2  (cytosol)

8. Glutamate 5-kinase (GLU5K), EC 2.7.2.11
   ATP C10H12N5O13P3 + L-Glutamate → L-Glutamate 5-phosphate + ADP C10H12N5O10P2  (cytosol)

9. Glutamate-5-semialdehyde dehydrogenase (G5SD), EC 1.2.1.41
   L-Glutamate 5-phosphate + H+ + NADPH → L-Glutamate 5-semialdehyde + NADP+ + Phosphate  (cytosol)

10. Carbamoyl-phosphate synthase (glutamine-hydrolysing) (CBPS), EC 6.3.5.5
   2 ATP C10H12N5O13P3 + L-Glutamine + H2O + Bicarbonate → 2 ADP C10H12N5O10P2 + Carbamoyl phosphate + L-Glutamate + 2 H+ + Phosphate  (cytosol)

11. Succinate-semialdehyde dehydrogenase (NAD) (SSALx), EC 1.2.1.16, 1.2.1.24
   Succinic semialdehyde + H2O + NAD+ → 2 H+ + NADH + Succinate  (cytosol)

12. Succinate-semialdehyde dehydrogenase (NADP) (SSALy), EC 1.2.1.16, 1.2.1.79
   H2O + NADP+ + Succinic semialdehyde → 2 H+ + NADPH + Succinate  (cytosol)

13. Adenosylmethionine decarboxylase (ADMDC), EC 4.1.1.50
   S-Adenosyl-L-methionine + H+ → S-Adenosylmethioninamine + CO2  (cytosol)

14. Spermidine synthase (SPMS), EC 2.5.1.16
   S-Adenosylmethioninamine + Putrescine → Spermidine + 5-Methylthioadenosine + H+  (cytosol)

15. 5  methylthioadenosine phosphorylase (MTAP), EC 2.4.2.28
   5-Methylthioadenosine + Phosphate → 5-Methylthio-5-deoxy-D-ribose 1-phosphate + Adenine  (cytosol)

16. 5-methylthioribose-1-phosphate isomerase (MTRI), EC 5.3.1.23
   5-Methylthio-5-deoxy-D-ribose 1-phosphate → 5-Methylthio-5-deoxy-D-ribulose 1-phosphate  (cytosol)

17. 5-Methylthio-5-deoxy-D-ribulose 1-phosphate dehydratase (MDRPD), EC 4.2.1.109
   5-Methylthio-5-deoxy-D-ribulose 1-phosphate → 2,3-diketo-5-methylthio-1-phosphopentane + H2O  (cytosol)

18. Methylthioadenosine nucleosidase (MTAN), EC 3.2.2.16, 3.2.2.9
   5-Methylthioadenosine + H2O → 5-Methylthio-D-ribose + Adenine  (cytosol)

19. Aminopropylcadaverine synthase (APCS), EC 2.5.1, 2.5.1.16
   1,5-Diaminopentane + S-Adenosylmethioninamine → N-3-aminopropyl-1,5-diaminopentane + 5-Methylthioadenosine + H+  (cytosol)

20. N acetylputrescine oxygen oxireductase  deaminating (APRTO2), EC 1.4.3.4
   N Acetylputrescine C6H15N2O + H2O + O2 → N4 Acetylaminobutanal C6H11NO2 + Hydrogen peroxide + Ammonium  (cytosol)

21. Succinylglutamate desuccinylase (SGDS), EC 3.5.1.96
   N2-Succinyl-L-glutamate + H2O → L-Glutamate + Succinate  (cytosol)

22. Ornithine transaminase (ORNTA), EC 2.6.1.13
   2-Oxoglutarate + Ornithine → L-Glutamate 5-semialdehyde + L-Glutamate  (cytosol)

23. L hydroxyproline reductase  NAD (HPROa), EC 1.5.1.12, 1.5.1.2
   L 1 Pyrroline 3 hydroxy 5 carboxylate C5H6NO3 + 2 H+ + NADH → Trans 4 Hydroxy L proline C5H9NO3 + NAD+  (cytosol)

24. L-1-pyrroline-3-hydroxy-5-carboxylate dehydrogenase (PHCD), EC 1.2.1.88, 1.5.1, 1.5.1.12
   L 1 Pyrroline 3 hydroxy 5 carboxylate C5H6NO3 + 2 H2O + NAD+ → L erythro 4 Hydroxyglutamate C5H8NO5 + H+ + NADH  (cytosol)

25. 1-pyrroline-5-carboxylate dehydrogenase (P5CD), EC 1.2.1.88, 1.5.1.12
   1-Pyrroline-5-carboxylate + 2 H2O + NAD+ → L-Glutamate + H+ + NADH  (cytosol)

26. Pyrroline-5-carboxylate reductase(nadh) (P5CRx), EC 1.5.1.2, 1.5.99.8
   1-Pyrroline-5-carboxylate + 2 H+ + NADH → L-Proline + NAD+  (cytosol)

27. Proline dehydrogenase (PROD2), EC 1.5.-.-, 1.5.99.8
   FAD + L-Proline → 1-Pyrroline-5-carboxylate + FADH2 + H+  (cytosol)